645463.3.PATRIC.KEGGprot.bhi (csbl/cdifficile_diet_interactions): Phenylpropanoid biosynthesis
Organism: an organism or community that the file does not name
4 reactions and 4 genes.
The model file names no subsystems; reactions are grouped by the subsystem or pathway that their identifiers have in BiGG, VMH, KEGG or MetaCyc, so a group may be only a fragment of its pathway.
The model names genes by KEGG entries, such as bce:BC4378. These are probably homologs, not this organism's own genes.

reaction | equation | compartment | EC | gene rule | PMID
S-Adenosyl-L-Methionine:Caffeoyl-Coa 3-O-Methyltransferase | 5-Hydroxyferuloyl-CoA + S-Adenosyl-L-methionine <=> Sinapoyl-CoA + S-Adenosyl-homocysteine + H+ | cytosol | 2.1.1.104 | bce:BC4378 | -
phenylacrylic acid decarboxylase | 4-Coumarate + H+ => 4-Vinylphenol + CO2 | cytosol | 4.1.1.- | din:Selin_2041 | -
rxn02415 | Caffeate + H+ => 3,4-Dihydroxystyrene + CO2 | cytosol | 4.1.1.- | din:Selin_2041 | -
Beta-D-Glucosyl-2-Coumarinate Glucohydrolase | beta-D-Glucosyl-2-coumarinate + H2O <=> 2-Coumarinate + beta-D-Glucose | cytosol | 3.2.1.21 | now:GBF35_11770 or noa:BKM31_32915 | -

Genes: bce:BC4378, din:Selin_2041, now:GBF35_11770, noa:BKM31_32915